Fatty acid synthesis in Escherichia coli EC1870
Subsystem of AGORA2 Escherichia coli EC1870, a genome-scale metabolic model of Escherichia coli EC1870, version 2.01. It holds 132 reactions and 13 genes.

- 10-methyl-trans-undec-2-enoyl-ACP + H+ + NADH → 10-methyl-undecanoyl-ACP + NAD+ in the cytosol. 10-methyl-trans-undec-2-enoyl-ACPNAD+ oxidoreductase (A-specific) (EC 1.3.1.9), encoded by BE41_RS09190. MetaNetX MNXR27722.
- 10-methyl-undecanoyl-ACP + H+ + Malonyl-[acyl-carrier protein] → 12-methyl-3-oxo-tridecanoyl-ACP + acyl carrier protein + CO2 in the cytosol. 10-methyl-undecanoyl-ACPmalonyl-[acyl-carrier-protein] C-acyltransferase (decarboxylating) (EC 2.3.1.41), encoded by BE41_RS06905 and (BE41_RS06925 or BE41_RS06050). MetaNetX MNXR47572.
- 12-methyl-3-oxo-tridecanoyl-ACP + H+ + NADPH ⇌ 12-methyl-3-hydroxy-tridecanoyl-ACP + NADP+ in the cytosol. 12-methyl-3-oxo-tridecanoyl-ACPNADP+ oxidoreductase (EC 1.1.1.100), encoded by BE41_RS06915 or BE41_RS06030. MetaNetX MNXR27700.
- acyl carrier protein + CO2 + H2O + Myristoyl-ACP (n-C14:0ACP) + 2 NADP+ → Dodecanoyl-ACP (n-C12:0ACP) + 3 H+ + Malonyl-[acyl-carrier protein] + 2 NADPH in the cytosol. Fatty-acyl-ACP synthase (n-C14:0ACP), reversed, no gene assigned. MetaNetX MNXR55397.
- Dodecanoyl-ACP (n-C12:0ACP) + H+ + Malonyl-[acyl-carrier protein] → 3-Oxotetradecanoyl-[acyl-carrier protein] + acyl carrier protein + CO2 in the cytosol. 3-oxoacyl-[acyl-carrier-protein] synthase (n-C14:0) (EC 2.3.1.41), encoded by ((BE41_RS06925 or BE41_RS06050) and BE41_RS06905) or BE41_RS16120. MetaNetX MNXR81382.
- 3-Oxotetradecanoyl-[acyl-carrier protein] + H+ + NADPH ⇌ (R)-3-Hydroxytetradecanoyl-[acyl-carrier protein] + NADP+ in the cytosol. 3-oxoacyl-[acyl-carrier-protein] reductase (n-C14:0) (EC 1.1.1.100), encoded by BE41_RS06030 or BE41_RS06915. MetaNetX MNXR68185.
- (R)-3-Hydroxytetradecanoyl-[acyl-carrier protein] → H2O + trans-Tetradec-2-enoyl-[acyl-carrier protein] in the cytosol. 3-hydroxyacyl-[acyl-carrier-protein] dehydratase (n-C14:0) (EC 4.2.1.59), no gene assigned. MetaNetX MNXR68170.
- H+ + NADH + trans-Tetradec-2-enoyl-[acyl-carrier protein] → Myristoyl-ACP (n-C14:0ACP) + NAD+ in the cytosol. enoyl-[acyl-carrier-protein] reductase (NADH) (n-C14:0) (EC 1.3.1.9), encoded by BE41_RS09190. MetaNetX MNXR68773.
- H+ + Malonyl-[acyl-carrier protein] + Myristoyl-ACP (n-C14:0ACP) → 3-Oxohexadecanoyl-[acyl-carrier protein] + acyl carrier protein + CO2 in the cytosol. 3-oxoacyl-[acyl-carrier-protein] synthase (n-C16:0) (EC 2.3.1.41), encoded by (BE41_RS06905 and (BE41_RS06050 or BE41_RS06925)) or BE41_RS16120. MetaNetX MNXR81383.
- 3-Oxohexadecanoyl-[acyl-carrier protein] + H+ + NADPH ⇌ R-3-hydroxypalmitoyl-[acyl-carrier protein] + NADP+ in the cytosol. 3-oxoacyl-[acyl-carrier-protein] reductase (n-C16:0) (EC 1.1.1.100), encoded by BE41_RS06915 or BE41_RS06030. MetaNetX MNXR68186.
- R-3-hydroxypalmitoyl-[acyl-carrier protein] → H2O + trans-Hexadec-2-enoyl-[acyl-carrier protein] in the cytosol. 3-hydroxyacyl-[acyl-carrier-protein] dehydratase (n-C16:0) (EC 4.2.1.59), no gene assigned. MetaNetX MNXR68172.
- H+ + NADH + trans-Hexadec-2-enoyl-[acyl-carrier protein] → NAD+ + Palmitoyl-ACP (n-C16:0ACP) in the cytosol. enoyl-[acyl-carrier-protein] reductase (NADH) (n-C16:0) (EC 1.3.1.9), encoded by BE41_RS09190. MetaNetX MNXR74372.
- H+ + Malonyl-[acyl-carrier protein] + Palmitoyl-ACP (n-C16:0ACP) → 3-Oxooctadecanoyl-[acyl-carrier protein] + acyl carrier protein + CO2 in the cytosol. 3-oxoacyl-[acyl-carrier-protein] synthase (n-C18:0) (EC 2.3.1.41), encoded by (BE41_RS06050 or BE41_RS06925) and BE41_RS06905. MetaNetX MNXR79893.
- 3-Oxooctadecanoyl-[acyl-carrier protein] + H+ + NADPH ⇌ (R)-3-Hydroxyoctadecanoyl-[acyl-carrier protein] + NADP+ in the cytosol. 3-oxoacyl-[acyl-carrier-protein] reductase (n-C18:0) (EC 1.1.1.100), encoded by BE41_RS06030 or BE41_RS06915. MetaNetX MNXR27735.
- (R)-3-Hydroxyoctadecanoyl-[acyl-carrier protein] → H2O + trans-octadec-2-enoyl-[acyl-carrier protein] in the cytosol. 3-hydroxyacyl-[acyl-carrier-protein] dehydratase (n-C18:0) (EC 4.2.1.59), no gene assigned. MetaNetX MNXR27736.
- H+ + NADH + trans-octadec-2-enoyl-[acyl-carrier protein] → NAD+ + Octadecanoyl-ACP (n-C18:0ACP) in the cytosol. enoyl-[acyl-carrier-protein] reductase (NADH) (n-C18:0) (EC 1.3.1.9), encoded by BE41_RS09190. MetaNetX MNXR27738.
- H+ + Malonyl-[acyl-carrier protein] + Octanoyl-ACP (n-C8:0ACP) → 3-Oxodecanoyl-[acyl-carrier protein] + acyl carrier protein + CO2 in the cytosol. 3-oxoacyl-[acyl-carrier-protein] synthase (n-C10:0) (EC 2.3.1.41), encoded by (BE41_RS06905 and (BE41_RS06925 or BE41_RS06050)) or BE41_RS16120. MetaNetX MNXR81380.
- 3-Oxodecanoyl-[acyl-carrier protein] + H+ + NADPH ⇌ (R)-3-Hydroxydecanoyl-[acyl-carrier protein] + NADP+ in the cytosol. 3-oxoacyl-[acyl-carrier-protein] reductase (n-C10:0) (EC 1.1.1.100), encoded by BE41_RS06915 or BE41_RS06030. MetaNetX MNXR68183.
- (R)-3-Hydroxydecanoyl-[acyl-carrier protein] → H2O + trans-Dec-2-enoyl-[acyl-carrier protein] in the cytosol. 3-hydroxyacyl-[acyl-carrier-protein] dehydratase (n-C10:0) (EC 4.2.1.59), no gene assigned. MetaNetX MNXR68167.
- H+ + NADH + trans-Dec-2-enoyl-[acyl-carrier protein] → Decanoyl-ACP (n-C10:0ACP) + NAD+ in the cytosol. enoyl-[acyl-carrier-protein] reductase (NADH) (n-C10:0) (EC 1.3.1.9), encoded by BE41_RS09190. MetaNetX MNXR68768.
- Decanoyl-ACP (n-C10:0ACP) + H+ + Malonyl-[acyl-carrier protein] → 3-Oxododecanoyl-[acyl-carrier protein] + acyl carrier protein + CO2 in the cytosol. 3-oxoacyl-[acyl-carrier-protein] synthase (n-C12:0) (EC 2.3.1.41), encoded by ((BE41_RS06925 or BE41_RS06050) and BE41_RS06905) or BE41_RS16120. MetaNetX MNXR81381.
- 3-Oxododecanoyl-[acyl-carrier protein] + H+ + NADPH ⇌ (R)-3-Hydroxydodecanoyl-[acyl-carrier protein] + NADP+ in the cytosol. 3-oxoacyl-[acyl-carrier-protein] reductase (n-C12:0) (EC 1.1.1.100), encoded by BE41_RS06030 or BE41_RS06915. MetaNetX MNXR68184.
- (R)-3-Hydroxydodecanoyl-[acyl-carrier protein] → H2O + trans-Dodec-2-enoyl-[acyl-carrier protein] in the cytosol. 3-hydroxyacyl-[acyl-carrier-protein] dehydratase (n-C12:0) (EC 4.2.1.59), no gene assigned. MetaNetX MNXR68168.
- H+ + NADH + trans-Dodec-2-enoyl-[acyl-carrier protein] → Dodecanoyl-ACP (n-C12:0ACP) + NAD+ in the cytosol. enoyl-[acyl-carrier-protein] reductase (NADH) (n-C12:0) (EC 1.3.1.9), encoded by BE41_RS09190. MetaNetX MNXR68770.
- 10-methyl-dodecanoyl-ACP + H+ + Malonyl-[acyl-carrier protein] → 12-methyl-3-oxo-tetra-decanoyl-ACP + acyl carrier protein + CO2 in the cytosol. 10-methyl-dodecanoyl-ACPmalonyl-[acyl-carrier-protein] C-acyltransferase (decarboxylating) (EC 2.3.1.41), encoded by BE41_RS06905 and (BE41_RS06050 or BE41_RS06925). MetaNetX MNXR47558.
- 12-methyl-3-oxo-tetra-decanoyl-ACP + H+ + NADPH ⇌ 12-methyl-3-hydroxy-tetra-decanoyl-ACP + NADP+ in the cytosol. 12-methyl-3-oxo-tetra-decanoyl-ACPNADP+ oxidoreductase (EC 1.1.1.100), encoded by BE41_RS06030 or BE41_RS06915. MetaNetX MNXR27650.
- 12-methyl-3-hydroxy-tetra-decanoyl-ACP → 12-methyl-trans-tetra-dec-2-enoyl-ACP + H2O in the cytosol. 12-methyl-3-hydroxy-tetra-decanoyl-ACP hydro-lyase (EC 4.2.1.59), no gene assigned. MetaNetX MNXR27651.
- 12-methyl-trans-tetra-dec-2-enoyl-ACP + H+ + NADH → 12-methyl-tetra-decanoyl-ACP + NAD+ in the cytosol. 12-methyl-trans-tetra-dec-2-enoyl-ACPNAD+ oxidoreductase (A-specific) (EC 1.3.1.9), encoded by BE41_RS09190. MetaNetX MNXR27711.
- 12-methyl-tetra-decanoyl-ACP + H+ + Malonyl-[acyl-carrier protein] → 14-methyl-3-oxo-hexa-decanoyl-ACP + acyl carrier protein + CO2 in the cytosol. 12-methyl-tetra-decanoyl-ACPmalonyl-[acyl-carrier-protein] C-acyltransferase (decarboxylating) (EC 2.3.1.41), encoded by BE41_RS06905 and (BE41_RS06925 or BE41_RS06050). MetaNetX MNXR47559.
- 14-methyl-3-oxo-hexa-decanoyl-ACP + H+ + NADPH ⇌ 14-methyl-3-hydroxy-hexa-decanoyl-ACP + NADP+ in the cytosol. 14-methyl-3-oxo-hexa-decanoyl-ACPNADP+ oxidoreductase (EC 1.1.1.100), encoded by BE41_RS06915 or BE41_RS06030. MetaNetX MNXR27654.
- 14-methyl-3-hydroxy-hexa-decanoyl-ACP → 14-methyl-trans-hexa-dec-2-enoyl-ACP + H2O in the cytosol. 14-methyl-3-hydroxy-hexa-decanoyl-ACP hydro-lyase (EC 4.2.1.59), no gene assigned. MetaNetX MNXR27655.
- 14-methyl-trans-hexa-dec-2-enoyl-ACP + H+ + NADH → 14-methyl-hexa-decanoyl-ACP + NAD+ in the cytosol. 14-methyl-trans-hexa-dec-2-enoyl-ACPNAD+ oxidoreductase (A-specific) (EC 1.3.1.9), encoded by BE41_RS09190. MetaNetX MNXR27712.
- 11-methyl-dodecanoyl-ACP + H+ + Malonyl-[acyl-carrier protein] → 13-methyl-3-oxo-tetra-decanoyl-ACP + acyl carrier protein + CO2 in the cytosol. 11-methyl-dodecanoyl-ACPmalonyl-[acyl-carrier-protein] C-acyltransferase (decarboxylating) (EC 2.3.1.41), encoded by (BE41_RS06050 or BE41_RS06925) and BE41_RS06905. MetaNetX MNXR47565.
- 13-methyl-3-oxo-tetra-decanoyl-ACP + H+ + NADPH ⇌ 13-methyl-3-hydroxy-tetra-decanoyl-ACP + NADP+ in the cytosol. 13-methyl-3-oxo-tetra-decanoyl-ACPNADP+ oxidoreductase (EC 1.1.1.100), encoded by BE41_RS06030 or BE41_RS06915. MetaNetX MNXR27675.
- 13-methyl-3-hydroxy-tetra-decanoyl-ACP → 13-methyl-trans-tetra-dec-2-enoyl-ACP + H2O in the cytosol. 13-methyl-3-hydroxy-tetra-decanoyl-ACP hydro-lyase (EC 4.2.1.59), no gene assigned. MetaNetX MNXR27676.
- 13-methyl-trans-tetra-dec-2-enoyl-ACP + H+ + NADH → 13-methyl-tetra-decanoyl-ACP + NAD+ in the cytosol. 13-methyl-trans-tetra-dec-2-enoyl-ACPNAD+ oxidoreductase (A-specific) (EC 1.3.1.9), encoded by BE41_RS09190. MetaNetX MNXR27717.
- 13-methyl-tetra-decanoyl-ACP + H+ + Malonyl-[acyl-carrier protein] → 15-methyl-3-oxo-hexa-decanoyl-ACP + acyl carrier protein + CO2 in the cytosol. 13-methyl-tetra-decanoyl-ACPmalonyl-[acyl-carrier-protein] C-acyltransferase (decarboxylating) (EC 2.3.1.41), encoded by BE41_RS06905 and (BE41_RS06925 or BE41_RS06050). MetaNetX MNXR47566.
- 15-methyl-3-oxo-hexa-decanoyl-ACP + H+ + NADPH ⇌ 15-methyl-3-hydroxy-hexa-decanoyl-ACP + NADP+ in the cytosol. 15-methyl-3-oxo-hexa-decanoyl-ACPNADP+ oxidoreductase (EC 1.1.1.100), encoded by BE41_RS06030 or BE41_RS06915. MetaNetX MNXR27679.
- 15-methyl-3-hydroxy-hexa-decanoyl-ACP → 15-methyl-trans-hexa-dec-2-enoyl-ACP + H2O in the cytosol. 15-methyl-3-hydroxy-hexa-decanoyl-ACP hydro-lyase (EC 4.2.1.59), no gene assigned. MetaNetX MNXR27680.
- 15-methyl-trans-hexa-dec-2-enoyl-ACP + H+ + NADH → 15-methyl-hexa-decanoyl-ACP + NAD+ in the cytosol. 15-methyl-trans-hexa-dec-2-enoyl-ACPNAD+ oxidoreductase (A-specific) (EC 1.3.1.9), encoded by BE41_RS09190. MetaNetX MNXR27718.
- 12-methyl-tridecanoyl-ACP + H+ + Malonyl-[acyl-carrier protein] → 14-methyl-3-oxo-pentadecanoyl-ACP + acyl carrier protein + CO2 in the cytosol. 12-methyl-tridecanoyl-ACPmalonyl-[acyl-carrier-protein] C-acyltransferase (decarboxylating) (EC 2.3.1.41), encoded by BE41_RS06905 and (BE41_RS06925 or BE41_RS06050). MetaNetX MNXR47573.
- 14-methyl-3-oxo-pentadecanoyl-ACP + H+ + NADPH ⇌ 14-methyl-3-hydroxy-pentadecanoyl-ACP + NADP+ in the cytosol. 14-methyl-3-oxo-pentadecanoyl-ACPNADP+ oxidoreductase (EC 1.1.1.100), encoded by BE41_RS06030 or BE41_RS06915. MetaNetX MNXR27704.
- 2-methylpropionyl-ACP,isobutyryl-ACP + H+ + Malonyl-[acyl-carrier protein] → 4-methyl-3-oxo-pentanoyl-ACP + acyl carrier protein + CO2 in the cytosol. 2-methylpropionyl-ACPmalonyl-[acyl-carrier-protein] C-acyltransferase (decarboxylating) (EC 2.3.1.41), encoded by (BE41_RS06050 or BE41_RS06925) and BE41_RS06905. MetaNetX MNXR47568.
- 4-methyl-3-oxo-pentanoyl-ACP + H+ + NADPH ⇌ 4-methyl-3-hydroxy-pentanoyl-ACP + NADP+ in the cytosol. 4-methyl-3-oxo-pentanoyl-ACPNADP+ oxidoreductase (EC 1.1.1.100), encoded by BE41_RS06030 or BE41_RS06915. MetaNetX MNXR27684.
- 3-methylbutanoyl-ACP,isovaleryl-ACP + H+ + Malonyl-[acyl-carrier protein] → 5-methyl-3-oxo-hexanoyl-ACP + acyl carrier protein + CO2 in the cytosol. 3-methylbutanoyl-ACPmalonyl-[acyl-carrier-protein] C-acyltransferase (decarboxylating) (EC 2.3.1.41), encoded by BE41_RS06905 and (BE41_RS06050 or BE41_RS06925). MetaNetX MNXR47561.
- 5-methyl-3-oxo-hexanoyl-ACP + H+ + NADPH ⇌ 5-methyl-3-hydroxy-hexanoyl-ACP + NADP+ in the cytosol. 5-methyl-3-oxo-hexanoyl-ACPNADP+ oxidoreductase (EC 1.1.1.100), encoded by BE41_RS06915 or BE41_RS06030. MetaNetX MNXR27659.
- 5-methyl-3-hydroxy-hexanoyl-ACP → 5-methyl-trans-hex-2-enoyl-ACP + H2O in the cytosol. 5-methyl-3-hydroxy-hexanoyl-ACP hydro-lyase (EC 4.2.1.59), no gene assigned. MetaNetX MNXR27660.
- 5-methyl-trans-hex-2-enoyl-ACP + H+ + NADH → 5-methyl-hexanoyl-ACP + NAD+ in the cytosol. 5-methyl-trans-hex-2-enoyl-ACPNAD+ oxidoreductase (A-specific) (EC 1.3.1.9), encoded by BE41_RS09190. MetaNetX MNXR27713.
- 5-methyl-hexanoyl-ACP + H+ + Malonyl-[acyl-carrier protein] → 7-methyl-3-oxo-octanoyl-ACP + acyl carrier protein + CO2 in the cytosol. 5-methyl-hexanoyl-ACPmalonyl-[acyl-carrier-protein] C-acyltransferase (decarboxylating) (EC 2.3.1.41), encoded by (BE41_RS06050 or BE41_RS06925) and BE41_RS06905. MetaNetX MNXR47562.
- 7-methyl-3-oxo-octanoyl-ACP + H+ + NADPH ⇌ 7-methyl-3-hydroxy-octanoyl-ACP + NADP+ in the cytosol. 7-methyl-3-oxo-octanoyl-ACPNADP+ oxidoreductase (EC 1.1.1.100), encoded by BE41_RS06915 or BE41_RS06030. MetaNetX MNXR27663.
- 7-methyl-3-hydroxy-octanoyl-ACP → 7-methyl-trans-oct-2-enoyl-ACP + H2O in the cytosol. 7-methyl-3-hydroxy-octanoyl-ACP hydro-lyase (EC 4.2.1.59), no gene assigned. MetaNetX MNXR27664.
- 7-methyl-trans-oct-2-enoyl-ACP + H+ + NADH → 7-methyl-octanoyl-ACP + NAD+ in the cytosol. 7-methyl-trans-oct-2-enoyl-ACPNAD+ oxidoreductase (A-specific) (EC 1.3.1.9), encoded by BE41_RS09190. MetaNetX MNXR27714.
- 7-methyl-octanoyl-ACP + H+ + Malonyl-[acyl-carrier protein] → 9-methyl-3-oxo-decanoyl-ACP + acyl carrier protein + CO2 in the cytosol. 7-methyl-octanoyl-ACPmalonyl-[acyl-carrier-protein] C-acyltransferase (decarboxylating) (EC 2.3.1.41), encoded by BE41_RS06905 and (BE41_RS06925 or BE41_RS06050). MetaNetX MNXR47563.
- 9-methyl-3-oxo-decanoyl-ACP + H+ + NADPH ⇌ 9-methyl-3-hydroxy-decanoyl-ACP + NADP+ in the cytosol. 9-methyl-3-oxo-decanoyl-ACPNADP+ oxidoreductase (EC 1.1.1.100), encoded by BE41_RS06915 or BE41_RS06030. MetaNetX MNXR27667.
- 9-methyl-3-hydroxy-decanoyl-ACP → 9-methyl-trans-dec-2-enoyl-ACP + H2O in the cytosol. 9-methyl-3-hydroxy-decanoyl-ACP hydro-lyase (EC 4.2.1.59), no gene assigned. MetaNetX MNXR27668.
- 9-methyl-trans-dec-2-enoyl-ACP + H+ + NADH → 9-methyl-decanoyl-ACP + NAD+ in the cytosol. 9-methyl-trans-dec-2-enoyl-ACPNAD+ oxidoreductase (A-specific) (EC 1.3.1.9), encoded by BE41_RS09190. MetaNetX MNXR27715.
- 9-methyl-decanoyl-ACP + H+ + Malonyl-[acyl-carrier protein] → 11-methyl-3-oxo-dodecanoyl-ACP + acyl carrier protein + CO2 in the cytosol. 9-methyl-decanoyl-ACPmalonyl-[acyl-carrier-protein] C-acyltransferase (decarboxylating) (EC 2.3.1.41), encoded by (BE41_RS06050 or BE41_RS06925) and BE41_RS06905. MetaNetX MNXR47564.
- 11-methyl-3-oxo-dodecanoyl-ACP + H+ + NADPH ⇌ 11-methyl-3-hydroxy-dodecanoyl-ACP + NADP+ in the cytosol. 11-methyl-3-oxo-dodecanoyl-ACPNADP+ oxidoreductase (EC 1.1.1.100), encoded by BE41_RS06915 or BE41_RS06030. MetaNetX MNXR27671.
- 11-methyl-3-hydroxy-dodecanoyl-ACP → 11-methyl-trans-dodec-2-enoyl-ACP + H2O in the cytosol. 11-methyl-3-hydroxy-dodecanoyl-ACP hydro-lyase (EC 4.2.1.59), no gene assigned. MetaNetX MNXR27672.
- 11-methyl-trans-dodec-2-enoyl-ACP + H+ + NADH → 11-methyl-dodecanoyl-ACP + NAD+ in the cytosol. 11-methyl-trans-dodec-2-enoyl-ACPNAD+ oxidoreductase (A-specific) (EC 1.3.1.9), encoded by BE41_RS09190. MetaNetX MNXR27716.
- 2-methylbutanoyl-ACP,2-methylbutyryl-ACP + H+ + Malonyl-[acyl-carrier protein] → 4-methyl-3-oxo-hexanoyl-ACP + acyl carrier protein + CO2 in the cytosol. 4-methyl-3-oxo-hexanoyl-ACPmalonyl-[acyl-carrier-protein] C-acyltransferase (decarboxylating) (EC 2.3.1.41), encoded by BE41_RS06905 and (BE41_RS06925 or BE41_RS06050). MetaNetX MNXR47554.
- 4-methyl-3-oxo-hexanoyl-ACP + H+ + NADPH ⇌ 4-methyl-3-hydroxy-hexanoyl-ACP + NADP+ in the cytosol. 4-methyl-3-oxo-hexanoyl-ACPNADP+ oxidoreductase (EC 1.1.1.100), encoded by BE41_RS06915 or BE41_RS06030. MetaNetX MNXR27634.
- 4-methyl-3-hydroxy-hexanoyl-ACP → 4-methyl-trans-hex-2-enoyl-ACP + H2O in the cytosol. 4-methyl-3-hydroxy-hexanoyl-ACP hydro-lyase (EC 4.2.1.59), no gene assigned. MetaNetX MNXR27635.
- 4-methyl-trans-hex-2-enoyl-ACP + H+ + NADH → 4-methyl-hexanoyl-ACP + NAD+ in the cytosol. 4-methyl-trans-hex-2-enoyl-ACPNAD+ oxidoreductase (A-specific) (EC 1.3.1.9), encoded by BE41_RS09190. MetaNetX MNXR27707.
- 4-methyl-hexanoyl-ACP + H+ + Malonyl-[acyl-carrier protein] → 6-methyl-3-oxo-octanoyl-ACP + acyl carrier protein + CO2 in the cytosol. 4-methyl-hexanoyl-ACPmalonyl-[acyl-carrier-protein] C-acyltransferase (decarboxylating) (EC 2.3.1.41), encoded by BE41_RS06905 and (BE41_RS06050 or BE41_RS06925). MetaNetX MNXR47555.
- 6-methyl-3-oxo-octanoyl-ACP + H+ + NADPH ⇌ 6-methyl-3-hydroxy-octanoyl-ACP + NADP+ in the cytosol. 6-methyl-3-oxo-octanoyl-ACPNADP+ oxidoreductase (EC 1.1.1.100), encoded by BE41_RS06915 or BE41_RS06030. MetaNetX MNXR27638.
- 6-methyl-3-hydroxy-octanoyl-ACP → 6-methyl-trans-oct-2-enoyl-ACP + H2O in the cytosol. 6-methyl-3-hydroxy-octanoyl-ACP hydro-lyase (EC 4.2.1.59), no gene assigned. MetaNetX MNXR27639.
- 6-methyl-trans-oct-2-enoyl-ACP + H+ + NADH → 6-methyl-octanoyl-ACP + NAD+ in the cytosol. 6-methyl-trans-oct-2-enoyl-ACPNAD+ oxidoreductase (A-specific) (EC 1.3.1.9), encoded by BE41_RS09190. MetaNetX MNXR27708.
- 6-methyl-octanoyl-ACP + H+ + Malonyl-[acyl-carrier protein] → 8-methyl-3-oxo-decanoyl-ACP + acyl carrier protein + CO2 in the cytosol. 6-methyl-octanoyl-ACPmalonyl-[acyl-carrier-protein] C-acyltransferase (decarboxylating) (EC 2.3.1.41), encoded by BE41_RS06905 and (BE41_RS06050 or BE41_RS06925). MetaNetX MNXR47556.
- 8-methyl-3-oxo-decanoyl-ACP + H+ + NADPH ⇌ 8-methyl-3-hydroxy-decanoyl-ACP + NADP+ in the cytosol. 8-methyl-3-oxo-decanoyl-ACPNADP+ oxidoreductase (EC 1.1.1.100), encoded by BE41_RS06915 or BE41_RS06030. MetaNetX MNXR27642.
- 8-methyl-3-hydroxy-decanoyl-ACP → 8-methyl-trans-dec-2-enoyl-ACP + H2O in the cytosol. 8-methyl-3-hydroxy-decanoyl-ACP hydro-lyase (EC 4.2.1.59), no gene assigned. MetaNetX MNXR27643.
- 8-methyl-trans-dec-2-enoyl-ACP + H+ + NADH → 8-methyl-decanoyl-ACP + NAD+ in the cytosol. 8-methyl-trans-dec-2-enoyl-ACPNAD+ oxidoreductase (A-specific) (EC 1.3.1.9), encoded by BE41_RS09190. MetaNetX MNXR27709.
- 8-methyl-decanoyl-ACP + H+ + Malonyl-[acyl-carrier protein] → 10-methyl-3-oxo-dodecanoyl-ACP + acyl carrier protein + CO2 in the cytosol. 8-methyl-decanoyl-ACPmalonyl-[acyl-carrier-protein] C-acyltransferase (decarboxylating) (EC 2.3.1.41), encoded by BE41_RS06905 and (BE41_RS06050 or BE41_RS06925). MetaNetX MNXR47557.
- 10-methyl-3-oxo-dodecanoyl-ACP + H+ + NADPH ⇌ 10-methyl-3-hydroxy-dodecanoyl-ACP + NADP+ in the cytosol. 10-methyl-3-oxo-dodecanoyl-ACPNADP+ oxidoreductase (EC 1.1.1.100), encoded by BE41_RS06915 or BE41_RS06030. MetaNetX MNXR27646.
- 10-methyl-3-hydroxy-dodecanoyl-ACP → 10-methyl-trans-dodec-2-enoyl-ACP + H2O in the cytosol. 10-methyl-3-hydroxy-dodecanoyl-ACP hydro-lyase (EC 4.2.1.59), no gene assigned. MetaNetX MNXR27647.
- 10-methyl-trans-dodec-2-enoyl-ACP + H+ + NADH → 10-methyl-dodecanoyl-ACP + NAD+ in the cytosol. 10-methyl-trans-dodec-2-enoyl-ACPNAD+ oxidoreductase (A-specific) (EC 1.3.1.9), encoded by BE41_RS09190. MetaNetX MNXR27710.
- 4-methyl-pentanoyl-ACP + H+ + Malonyl-[acyl-carrier protein] → 6-methyl-3-oxo-heptanoyl-ACP + acyl carrier protein + CO2 in the cytosol. 4-methyl-pentanoyl-ACPmalonyl-[acyl-carrier-protein] C-acyltransferase (decarboxylating) (EC 2.3.1.41), encoded by (BE41_RS06050 or BE41_RS06925) and BE41_RS06905. MetaNetX MNXR47569.
- 6-methyl-3-oxo-heptanoyl-ACP + H+ + NADPH ⇌ 6-methyl-3-hydroxy-heptanoyl-ACP + NADP+ in the cytosol. 6-methyl-3-oxo-heptanoyl-ACPNADP+ oxidoreductase (EC 1.1.1.100), encoded by BE41_RS06915 or BE41_RS06030. MetaNetX MNXR27688.
- Butyryl-ACP (n-C4:0ACP) + H+ + Malonyl-[acyl-carrier protein] → 3-Oxohexanoyl-[acyl-carrier protein] + acyl carrier protein + CO2 in the cytosol. 3-oxoacyl-[acyl-carrier-protein] synthase (n-C6:0) (EC 2.3.1.41), encoded by ((BE41_RS06925 or BE41_RS06050) and BE41_RS06905) or BE41_RS16120. MetaNetX MNXR81385.
- 3-Oxohexanoyl-[acyl-carrier protein] + H+ + NADPH ⇌ (R)-3-Hydroxyhexanoyl-[acyl-carrier protein] + NADP+ in the cytosol. 3-oxoacyl-[acyl-carrier-protein] reductase (n-C6:0) (EC 1.1.1.100), encoded by BE41_RS06915 or BE41_RS06030. MetaNetX MNXR68190.
- (R)-3-Hydroxyhexanoyl-[acyl-carrier protein] → H2O + trans-Hex-2-enoyl-[acyl-carrier protein] in the cytosol. 3-hydroxyacyl-[acyl-carrier-protein] dehydratase (n-C6:0) (EC 4.2.1.59), no gene assigned. MetaNetX MNXR68177.
- H+ + NADH + trans-Hex-2-enoyl-[acyl-carrier protein] → Hexanoyl-ACP (n-C6:0ACP) + NAD+ in the cytosol. enoyl-[acyl-carrier-protein] reductase (NADH) (n-C6:0) (EC 1.3.1.9), encoded by BE41_RS09190. MetaNetX MNXR68780.
- H+ + Hexanoyl-ACP (n-C6:0ACP) + Malonyl-[acyl-carrier protein] → 3-Oxooctanoyl-[acyl-carrier protein] + acyl carrier protein + CO2 in the cytosol. 3-oxoacyl-[acyl-carrier-protein] synthase (n-C8:0) (EC 2.3.1.41), encoded by ((BE41_RS06050 or BE41_RS06925) and BE41_RS06905) or BE41_RS16120. MetaNetX MNXR81386.
- 3-Oxooctanoyl-[acyl-carrier protein] + H+ + NADPH ⇌ (R)-3-Hydroxyoctanoyl-[acyl-carrier protein] + NADP+ in the cytosol. 3-oxoacyl-[acyl-carrier-protein] reductase (n-C8:0) (EC 1.1.1.100), encoded by BE41_RS06030 or BE41_RS06915. MetaNetX MNXR68191.
- (R)-3-Hydroxyoctanoyl-[acyl-carrier protein] → H2O + trans-Oct-2-enoyl-[acyl-carrier protein] in the cytosol. 3-hydroxyacyl-[acyl-carrier-protein] dehydratase (n-C8:0) (EC 4.2.1.59), no gene assigned. MetaNetX MNXR68178.
- H+ + NADH + trans-Oct-2-enoyl-[acyl-carrier protein] → NAD+ + Octanoyl-ACP (n-C8:0ACP) in the cytosol. enoyl-[acyl-carrier-protein] reductase (NADH) (n-C8:0) (EC 1.3.1.9), encoded by BE41_RS09190. MetaNetX MNXR68782.
- 6-methyl-heptanoyl-ACP + H+ + Malonyl-[acyl-carrier protein] → 8-methyl-3-oxo-nonanoyl-ACP + acyl carrier protein + CO2 in the cytosol. 6-methyl-heptanoyl-ACPmalonyl-[acyl-carrier-protein] C-acyltransferase (decarboxylating) (EC 2.3.1.41), encoded by BE41_RS06905 and (BE41_RS06925 or BE41_RS06050). MetaNetX MNXR47570.
- 8-methyl-3-oxo-nonanoyl-ACP + H+ + NADPH ⇌ 8-methyl-3-hydroxy-nonanoyl-ACP + NADP+ in the cytosol. 8-methyl-3-oxo-nonanoyl-ACPNADP+ oxidoreductase (EC 1.1.1.100), encoded by BE41_RS06030 or BE41_RS06915. MetaNetX MNXR27692.
- 8-methyl-nonanoyl-ACP + H+ + Malonyl-[acyl-carrier protein] → 10-methyl-3-oxo-undecanoyl-ACP + acyl carrier protein + CO2 in the cytosol. 8-methyl-nonanoyl-ACPmalonyl-[acyl-carrier-protein] C-acyltransferase (decarboxylating) (EC 2.3.1.41), encoded by (BE41_RS06925 or BE41_RS06050) and BE41_RS06905. MetaNetX MNXR47571.
- 10-methyl-3-oxo-undecanoyl-ACP + H+ + NADPH ⇌ 10-methyl-3-hydroxy-undecanoyl-ACP + NADP+ in the cytosol. 10-methyl-3-oxo-undecanoyl-ACPNADP+ oxidoreductase (EC 1.1.1.100), encoded by BE41_RS06030 or BE41_RS06915. MetaNetX MNXR27696.
- Acetyl-ACP + H+ + Malonyl-[acyl-carrier protein] → acyl carrier protein + Acetoacetyl-ACP + CO2 in the cytosol. beta-ketoacyl-ACP synthase (EC 2.3.1.41), encoded by ((BE41_RS06050 or BE41_RS06925) and BE41_RS06905) or BE41_RS16120. MetaNetX MNXR83172.
- Acetoacetyl-ACP + H+ + NADPH ⇌ (3R)-3-Hydroxyacyl-[acyl-carrier protein] + NADP+ in the cytosol. 3-oxoacyl-[acyl-carrier-protein] reductase (n-C4:0) (EC 1.1.1.100), encoded by BE41_RS06030 or BE41_RS06915. MetaNetX MNXR74285.
- (3R)-3-Hydroxyacyl-[acyl-carrier protein] → But-2-enoyl-[acyl-carrier protein] + H2O in the cytosol. 3-hydroxyacyl-[acyl-carrier-protein] dehydratase (n-C4:0) (EC 4.2.1.59), no gene assigned. MetaNetX MNXR71008.
- But-2-enoyl-[acyl-carrier protein] + H+ + NADH → Butyryl-ACP (n-C4:0ACP) + NAD+ in the cytosol. enoyl-[acyl-carrier-protein] reductase (NADH) (n-C4:0) (EC 1.3.1.9), encoded by BE41_RS09190.
- 12-methyl-trans-tridec-2-enoyl-ACP + H+ + NADH → 12-methyl-tridecanoyl-ACP + NAD+ in the cytosol. 12-methyl-trans-tridec-2-enoyl-ACPNAD+ oxidoreductase (A-specific) (EC 1.3.1.9), encoded by BE41_RS09190. MetaNetX MNXR27723.
- 14-methyl-trans-pentadec-2-enoyl-ACP + H+ + NADH → 14-methyl-pentadecanoyl-ACP + NAD+ in the cytosol. 14-methyl-trans-pentadec-2-enoyl-ACPNAD+ oxidoreductase (A-specific) (EC 1.3.1.9), encoded by BE41_RS09190. MetaNetX MNXR27724.
- 4-methyl-trans-pent-2-enoyl-ACP + H+ + NADH → 4-methyl-pentanoyl-ACP + NAD+ in the cytosol. 4-methyl-trans-pent-2-enoyl-ACPNAD+ oxidoreductase (A-specific) (EC 1.3.1.9), encoded by BE41_RS09190. MetaNetX MNXR27719.
- 6-methyl-trans-hept-2-enoyl-ACP + H+ + NADH → 6-methyl-heptanoyl-ACP + NAD+ in the cytosol. 6-methyl-trans-hept-2-enoyl-ACPNAD+ oxidoreductase (A-specific) (EC 1.3.1.9), encoded by BE41_RS09190. MetaNetX MNXR27720.
- 8-methyl-trans-non-2-enoyl-ACP + H+ + NADH → 8-methyl-nonanoyl-ACP + NAD+ in the cytosol. 8-methyl-trans-non-2-enoyl-ACPNAD+ oxidoreductase (A-specific) (EC 1.3.1.9), encoded by BE41_RS09190. MetaNetX MNXR27721.
- 2-Methylprop-2-enoyl-CoA + H2O → (S)-3-Hydroxyisobutyryl-CoA in the cytosol. 3-hydroxyacyl-CoA dehydratase (3-hydroxyisobutyryl-CoA) (EC 4.2.1.17), encoded by BE41_RS24945 or BE41_RS16215. MetaNetX MNXR32870.
- 2-methylcrotonoyl-CoA(4-) + H2O ⇌ (2S,3S)-3-hydroxy-2-methylbutanoyl-CoA(4-) in the cytosol. 2-Methylprop-2-enoyl-CoA (2-Methylbut-2-enoyl-CoA) (EC 4.2.1.17), encoded by BE41_RS24945 or BE41_RS16215. MetaNetX MNXR1873.
- (2S,3S)-3-hydroxy-2-methylbutanoyl-CoA(4-) + NAD+ ⇌ 2-methylacetoacetyl-CoA(4-) + H+ + NADH in the cytosol. 3-hydroxyacyl-CoA dehydrogenase (2-Methylacetoacetyl-CoA) (EC 1.1.1.35), encoded by (unknown gene and (BE41_RS24945 or BE41_RS16215)) or (BE41_RS16215 or BE41_RS24945). MetaNetX MNXR2909.
- ATP + CoA + tetradecanoate (n-C14:0) → AMP + Diphosphate + Tetradecanoyl-CoA (n-C14:0CoA) in the cytosol. Fatty-Acid- Coenzyme A Ligase (Tetradecanoate) (EC 6.2.1.3), encoded by WP_000954308.1 or BE41_RS12105.
- ATP + CoA + Hexadecanoate (n-C16:0) → AMP + Palmitoyl-CoA (n-C16:0CoA) + Diphosphate in the cytosol. C160 Fatty Acid Activation (EC 6.2.1.3), encoded by WP_000954308.1 or BE41_RS12105.
- ATP + CoA + Hexadecenoate (n-C16:1) ⇌ AMP + Hexadecenoyl-CoA (n-C16:1CoA) + Diphosphate in the cytosol. Fatty-Acid- Coenzyme A Ligase (Hexadecenoate), encoded by WP_000954308.1 or BE41_RS12105. MetaNetX MNXR99156.
- ATP + CoA + octadecanoate (n-C18:0) → AMP + Diphosphate + Stearoyl-CoA (n-C18:0CoA) in the cytosol. C180 Fatty Acid Activation (EC 6.2.1.3), encoded by WP_000954308.1 or BE41_RS12105.
- ATP + CoA + octadecenoate (n-C18:1) → AMP + Octadecenoyl-CoA (n-C18:1CoA) + Diphosphate in the cytosol. C181 Fatty Acid Activation (EC 6.2.1.3), encoded by BE41_RS12105 or WP_000954308.1.
- ATP + CoA + Fatty acid (Anteiso-C15:0) ⇌ fa4coa,Anteiso-C15:0 CoA Anteisopentadecanoyl-CoA + AMP + Diphosphate in the cytosol. fatty-acid--CoA ligase (ANTEISO15) (EC 6.2.1.3), encoded by BE41_RS12105 or WP_000954308.1. MetaNetX MNXR27602.
- ATP + CoA + Fatty acid (Anteiso-C17:0) ⇌ fa12coa,Anteiso-C17:0 CoA Anteisoheptadecanoyl-CoA + AMP + Diphosphate in the cytosol. fatty-acid--CoA ligase (ANTEISO17) (EC 6.2.1.3), encoded by BE41_RS12105 or WP_000954308.1. MetaNetX MNXR27605.
- ATP + CoA + Fatty acid (Iso-C14:0) ⇌ AMP + fa1coa,Iso-C14:0 CoA Isotetradecanoyl-CoA + Diphosphate in the cytosol. fatty-acid--CoA ligase (ISO14) (EC 6.2.1.3), encoded by BE41_RS12105 or WP_000954308.1. MetaNetX MNXR27601.
- ATP + CoA + Fatty acid (Iso-C15:0) ⇌ AMP + fa3coa,Iso-C15:0 CoA Isopentadecanoyl-CoA + Diphosphate in the cytosol. fatty-acid--CoA ligase (ISO15) (EC 6.2.1.3), encoded by BE41_RS12105 or WP_000954308.1. MetaNetX MNXR27603.
- ATP + CoA + Fatty acid (iso-C16:0) ⇌ AMP + fa6coa,Iso-C16:0 CoA Isohexadecanoyl-CoA + Diphosphate in the cytosol. fatty-acid--CoA ligase (ISO16) (EC 6.2.1.3), encoded by WP_000954308.1 or BE41_RS12105. MetaNetX MNXR27604.
- ATP + CoA + Fatty acid (Iso-C17:0) ⇌ AMP + fa11coa, Iso-C17:0 CoA Isoheptadecanoyl-CoA + Diphosphate in the cytosol. fatty-acid--CoA ligase (ISO17) (EC 6.2.1.3), encoded by WP_000954308.1 or BE41_RS12105. MetaNetX MNXR27606.
- Acetoacetyl-CoA + H+ + NADH ⇌ (S)-3-hydroxybutanoyl-CoA(4-) + NAD+ in the cytosol. 3-hydroxyacyl-CoA dehydrogenase (acetoacetyl-CoA) (EC 1.1.1.35), encoded by (unknown gene and (BE41_RS16215 or BE41_RS24945)) or (BE41_RS16215 or BE41_RS24945). MetaNetX MNXR2899.
- (S)-3-hydroxybutanoyl-CoA(4-) ⇌ crotonoyl-CoA(4-) + H2O in the cytosol. 3-hydroxyacyl-CoA dehydratase (3-hydroxybutanoyl-CoA) (EC 4.2.1.17), encoded by BE41_RS24945 or BE41_RS16215. MetaNetX MNXR1863.
- 3-Oxohexanoyl-CoA + H+ + NADH ⇌ (S)-3-Hydroxyhexanoyl-CoA + NAD+ in the cytosol. 3-hydroxyacyl-CoA dehydrogenase (3-oxohexanoyl-CoA) (EC 1.1.1.35), encoded by ((BE41_RS24945 or BE41_RS16215) and unknown gene) or (BE41_RS16215 or BE41_RS24945). MetaNetX MNXR2901.
- 3-Oxooctanoyl-CoA + H+ + NADH ⇌ (S)-3-Hydroxyoctanoyl-CoA + NAD+ in the cytosol. 3-hydroxyacyl-CoA dehydrogenase (3-oxooctanoyl-CoA) (EC 1.1.1.35), encoded by (unknown gene and (BE41_RS24945 or BE41_RS16215)) or (BE41_RS24945 or BE41_RS16215). MetaNetX MNXR2902.
- (S)-3-Hydroxyoctanoyl-CoA ⇌ H2O + trans-Oct-2-enoyl-CoA in the cytosol. 3-hydroxyacyl-CoA dehydratase (3-hydroxyoctanoyl-CoA) (EC 4.2.1.17), encoded by BE41_RS16215 or BE41_RS24945. MetaNetX MNXR1867.
- 3-Oxodecanoyl-CoA + H+ + NADH ⇌ (S)-3-Hydroxydecanoyl-CoA + NAD+ in the cytosol. 3-hydroxyacyl-CoA dehydrogenase (3-oxodecanoyl-CoA) (EC 1.1.1.35), encoded by ((BE41_RS16215 or BE41_RS24945) and unknown gene) or (BE41_RS16215 or BE41_RS24945). MetaNetX MNXR2903.
- (S)-3-Hydroxydecanoyl-CoA ⇌ trans-Dec-2-enoyl-CoA + H2O in the cytosol. 3-hydroxyacyl-CoA dehydratase (3-hydroxydecanoyl-CoA) (EC 4.2.1.17), encoded by BE41_RS24945 or BE41_RS16215. MetaNetX MNXR1868.
- 3-Oxododecanoyl-CoA + H+ + NADH ⇌ (S)-3-Hydroxydodecanoyl-CoA + NAD+ in the cytosol. 3-hydroxyacyl-CoA dehydrogenase (3-oxododecanoyl-CoA) (EC 1.1.1.35), encoded by ((BE41_RS16215 or BE41_RS24945) and unknown gene) or (BE41_RS16215 or BE41_RS24945). MetaNetX MNXR2904.
- (S)-3-Hydroxydodecanoyl-CoA ⇌ trans-Dodec-2-enoyl-CoA + H2O in the cytosol. 3-hydroxyacyl-CoA dehydratase (3-hydroxydodecanoyl-CoA) (EC 4.2.1.17), encoded by BE41_RS16215 or BE41_RS24945. MetaNetX MNXR1869.
- 3-Oxotetradecanoyl-CoA + H+ + NADH ⇌ (S)-3-Hydroxytetradecanoyl-CoA + NAD+ in the cytosol. 3-hydroxyacyl-CoA dehydrogenase (3-oxotetradecanoyl-CoA) (EC 1.1.1.35), encoded by ((BE41_RS16215 or BE41_RS24945) and unknown gene) or (BE41_RS16215 or BE41_RS24945). MetaNetX MNXR2905.
- (S)-3-Hydroxytetradecanoyl-CoA ⇌ H2O + trans-Tetradec-2-enoyl-CoA in the cytosol. 3-hydroxyacyl-CoA dehydratase (3-hydroxytetradecanoyl-CoA) (EC 4.2.1.17), encoded by BE41_RS16215 or BE41_RS24945. MetaNetX MNXR1870.
- 3-oxopalmitoyl-CoA(4-) + H+ + NADH ⇌ (S)-3-Hydroxyhexadecanoyl-CoA + NAD+ in the cytosol. 3-hydroxyacyl-CoA dehydrogenase (3-oxohexadecanoyl-CoA) (EC 1.1.1.35), encoded by ((BE41_RS24945 or BE41_RS16215) and unknown gene) or (BE41_RS16215 or BE41_RS24945). MetaNetX MNXR2906.
- (S)-3-Hydroxyhexadecanoyl-CoA ⇌ H2O + trans-Hexadec-2-enoyl-CoA in the cytosol. 3-hydroxyacyl-CoA dehydratase (3-hydroxyhexadecanoyl-CoA) (EC 4.2.1.17), encoded by BE41_RS16215 or BE41_RS24945. MetaNetX MNXR1871.
- (3S)-3-Hydroxyadipyl-CoA + NAD+ → H+ + NADH + 3-Oxoadipyl-CoA in the cytosol. 3-hydroxyadipyl-CoA dehydrogenase (NADH) (EC 1.1.1.35), encoded by (unknown gene and (BE41_RS24945 or BE41_RS16215)) or (BE41_RS16215 or BE41_RS24945). MetaNetX MNXR60328.
- docosanoylcoa + H2O ⇌ CoA + Behenic acid + H+ in the cytosol. Palmitoyl Coenzyme A Hydrolase, encoded by BE41_RS15280 or BE41_RS01755. MetaNetX MNXR103463.
- H2O + tetracosanoyl-CoA (n-C24:0CoA) ⇌ CoA + H+ + lignocerate in the cytosol. Palmitoyl Coenzyme A Hydrolase (EC 3.1.2.2), encoded by BE41_RS15280 or BE41_RS01755.
- H2O + nervonyl coenzyme A ⇌ CoA + H+ + nervonate in the cytosol. RE3237, encoded by BE41_RS01755 or BE41_RS15280. MetaNetX MNXR103843.
- 11-cis-eicosenoyl-CoA + H2O ⇌ Eicosenoic acid + CoA + H+ in the cytosol. RE3238, encoded by BE41_RS15280 or BE41_RS01755. MetaNetX MNXR103844.
- cis-13-docosenoyl-CoA + H2O ⇌ CoA + docosenoic acid (C22:1) + H+ in the cytosol. RE3239, encoded by BE41_RS01755 or BE41_RS15280. MetaNetX MNXR103845.